# Caprolactam degradation - Brachybacterium sp. P6-10-X1
KEGG pathway brx00930
Organism: Brachybacterium sp. P6-10-X1 (Prokaryotes > Bacteria > Actinomycetota > Brachybacterium)
Derived from the reference map by orthology, which does not show that the pathway is active here.
Only part of this genome's gene assignments is listed here.
Class: Metabolism > Xenobiotics biodegradation and metabolism

## Reactions
epsilon-Caprolactone => 6-Hydroxyhexanoic acid. epsilon-Caprolactone + H2O <=> 6-Hydroxyhexanoic acid (R03751, EC 3.1.1.17). Catalysed by gluconolactonase: BH708_04865.
